Model Exported from COBRA Toolbox (emilpaulitz/PCM): 5'-Deoxyadenosine salvage
Organism: an organism or community that the file does not name
4 reactions and 1 gene.

1. 5-deoxy-D-ribulose 1-phosphate acetaldehyde-lyase (glycerone-phosphate-forming) (R12612), EC 4.1.2.62
   5-Deoxy-D-ribulose 1-phosphate + 0.542616 prot_Q9FN41 -> 2 H+, proton + Acetaldehyde + glycerone phosphate  (chloroplast)
   Genes: At5g53850
   Rhea 61300, 61301; KEGG R12612; MetaNetX MNXR171636

2. 5-deoxy-D-ribulose 1-phosphate acetaldehyde-lyase (glycerone-phosphate-forming) (reversible) (R12612_REV), EC 4.1.2.62
   2 H+, proton + Acetaldehyde + glycerone phosphate + 0.527856 prot_Q9FN41 -> 5-Deoxy-D-ribulose 1-phosphate  (chloroplast)
   Genes: At5g53850
   Rhea 61300, 61301; KEGG R12612; MetaNetX MNXR171636

3. 5'-Deoxyadenosine phosphorylase (phosph_5dAdo_h)
   Orthophosphate + 2 H+, proton + 5'-Deoxyadenosine + 0.951532 prot_Q9FN41 -> Adenine + 5-Deoxyribose-1-phosphate  (chloroplast)
   Genes: At5g53850

4. D-5-Deoxyribose 1-phosphate isomerase (isom_dR1P_h)
   5-Deoxyribose-1-phosphate + 0.951532 prot_Q9FN41 -> 5-Deoxy-D-ribulose 1-phosphate  (chloroplast)
   Genes: At5g53850